Organism: Saccharomyces cerevisiae S288C
Source: YMDB

Reactions of these enzymes among the pathway's metabolites:
1. DG(10:0/22:0/0:0) + Cytidine triphosphate => PA(10:0/15:0) + Hydrogen Ion + CDP; enzyme: CTP-dependent diacylglycerol kinase 1 (DGK1)
2. PA(10:0/15:0) + Water => DG(10:0/22:0/0:0) + Phosphate; enzyme: Phosphatidic acid phosphohydrolase 1 (PAH1)
3. DG(10:0/22:0/0:0) + water => hydron + Palmitic acid + MG(15:0/0:0/0:0); enzyme: Lipase 3 (TGL3)
4. MG(15:0/0:0/0:0) + water => Palmitic acid + hydron + Glycerol; enzyme: Monoglyceride lipase (YJU3)

Proteins:
Diacylglycerol O-acyltransferase 1 (DGA1, YOR245C, Q08650); Probable 1-acyl-sn-glycerol-3-phosphate acyltransferase (SLC1, YDL052C, P33333); Glycerol-3-phosphate O-acyltransferase 1 (GPT1, YBL011W, P32784); Glycerol-3-phosphate O-acyltransferase 2 (GPT2, YKR067W, P36148); Lysophospholipid acyltransferase (ALE1, YOR175C, Q08548); CTP-dependent diacylglycerol kinase 1 (DGK1, YOR311C, Q12382); Sterol esterase TGL1 (TGL1, YKL140W, P34163); Lipase 2 (TGL2, YDR058C, P54857); Lipase 3 (TGL3, YMR313C, P40308); Lipase 5 (TGL5, YOR081C, Q12043); Lipase 4 (TGL4, YKR089C, P36165); Monoglyceride lipase (YJU3, YKL094W, P28321); Phosphatidic acid phosphohydrolase 1 (PAH1, YMR165C, P32567); Lysophosphatidic acid:oleoyl-CoA acyltransferase 1 (LOA1, YPR139C, Q06508)

Metabolites:
Coenzyme A; CDP; Palmitic acid; Glycerol 3-phosphate; Cytidine triphosphate; Glycerol; cerotic acid; hydron; water; phosphate; PA(16:0/16:1(9Z)); DG(10:0/22:0/0:0); LPA(10:0/0:0); MG(15:0/0:0/0:0); PA(10:0/15:0); TG(10:0/15:0/22:0)

Pathway: Triacylglycerol metabolism TG(10:0/15:0/22:0) (PW007742)